Glutathione metabolism - Sorangium cellulosum So ce56
KEGG pathway scl00480
Organism: Sorangium cellulosum So ce56 (Prokaryotes > Bacteria > Myxococcota > Sorangium)
Projected from a reference pathway through KEGG orthologs, so not all of it need apply to this organism.
Class: Metabolism > Metabolism of other amino acids

Glutathione biosynthesis, glutamate => glutathione (module M00118, complete in this genome)
1. L-Glutamate => gamma-L-Glutamyl-L-cysteine. ATP + L-Glutamate + L-Cysteine <=> ADP + Orthophosphate + gamma-L-Glutamyl-L-cysteine (R00894, EC 6.3.2.2). Catalysed by glutamate---cysteine ligase: gshA (sce5900); glutamate---cysteine ligase / carboxylate-amine ligase: sce3587.
2. gamma-L-Glutamyl-L-cysteine => Glutathione. ATP + gamma-L-Glutamyl-L-cysteine + Glycine <=> ADP + Orthophosphate + Glutathione (R00497, EC 6.3.2.3). Catalysed by glutathione synthase: gshB (sce7568).

Further reactions
  5-Oxoproline => L-Glutamate. ATP + 5-Oxoproline + 2 H2O <=> ADP + Orthophosphate + L-Glutamate (R00251, EC 3.5.2.9). Catalysed by 5-oxoprolinase (ATP-hydrolysing): oplaH (sce4077).
  NADPH + Glutathione disulfide => NADP+ + Glutathione. 2 Glutathione + NADP+ <=> Glutathione disulfide + NADPH + H+ (R00115, EC 1.8.1.7). Catalysed by glutathione reductase (NADPH): gor (sce6561).
  Glutathione => Glutathione disulfide. Hydrogen peroxide + 2 Glutathione <=> Glutathione disulfide + 2 H2O (R00274, EC 1.11.1.9). Catalysed by glutathione peroxidase: bsaA (sce8345).
  Glutathione => Cys-Gly + L-Glutamate. Glutathione + H2O <=> Cys-Gly + L-Glutamate (R00494, EC 3.4.19.13). Catalysed by gamma-glutamyltranspeptidase / glutathione hydrolase: ggt1 (sce1211), ggt2 (sce8286), ggt3 (sce8554).
  Cys-Gly => Glycine + L-Cysteine. Cys-Gly + H2O <=> L-Cysteine + Glycine (R00899, EC 3.4.11.1, 3.4.11.2). Catalysed by leucyl aminopeptidase: pepA1 (sce2580), pepA2 (sce2770); aminopeptidase N: pepN2 (sce2331), sce6029, pepN3 (sce8633).
  Glutathione + L-Amino acid => (5-L-Glutamyl)-L-amino acid + Cys-Gly. Glutathione + L-Amino acid <=> Cys-Gly + (5-L-Glutamyl)-L-amino acid (R01262, EC 2.3.2.2). Catalysed by gamma-glutamyltranspeptidase / glutathione hydrolase: ggt1, ggt2, ggt3.
  RX + Glutathione => R-S-Glutathione. RX + Glutathione <=> Halide + R-S-Glutathione (R03522, EC 2.5.1.18). Catalysed by glutathione S-transferase: gst1 (sce0183), sce0601, gst2 (sce0602), gst3 (sce1125), sce1188, sce1191, gst4 (sce1505), sce3692, gst9 (sce3993), gst10 (sce4749), gst11 (sce4965), gst12 (sce5090), gst13 (sce5397), gst15 (sce6741), gst16 (sce6962), gst17 (sce7490), gst18 (sce7734), gst19 (sce8848), sce8865, unnamed protein product (sce9105).
  R-S-Glutathione => R-S-Cysteinylglycine + L-Glutamate. R-S-Glutathione + H2O <=> R-S-Cysteinylglycine + L-Glutamate (R03916, EC 2.3.2.2). Catalysed by gamma-glutamyltranspeptidase / glutathione hydrolase: ggt1, ggt2, ggt3.
  R-S-Cysteinylglycine => S-Substituted L-cysteine + Glycine. R-S-Cysteinylglycine + H2O <=> S-Substituted L-cysteine + Glycine (R04951, EC 3.4.11.1, 3.4.11.2). Catalysed by leucyl aminopeptidase: pepA1, pepA2; aminopeptidase N: pepN2, sce6029, pepN3.
  Glutathione <=> Cys-Gly + 5-Oxoproline (R11861, EC 4.3.2.7). Catalysed by glutathione-specific gamma-glutamylcyclotransferase: sce3725.
  Glutathione => Glutathione disulfide. 2 Glutathione + ROOH <=> Glutathione disulfide + H2O + ROH (R12578, EC 1.11.1.27). Catalysed by glutathione-dependent peroxiredoxin: sce0905.
  NADP+ => NADPH. Isocitrate + NADP+ <=> 2-Oxoglutarate + CO2 + NADPH + H+ (R00267, EC 1.1.1.42). Catalysed by isocitrate dehydrogenase: icd2 (sce6818).
  NADP+ => NADPH. 6-Phospho-D-gluconate + NADP+ <=> D-Ribulose 5-phosphate + CO2 + NADPH + H+ (R01528, EC 1.1.1.44). Catalysed by 6-phosphogluconate dehydrogenase: gnd1 (sce3546), gnd2 (sce6035).
  NADP+ => NADPH. beta-D-Glucose 6-phosphate + NADP+ <=> D-Glucono-1,5-lactone 6-phosphate + NADPH + H+ (R02736, EC 1.1.1.363, 1.1.1.49). Catalysed by glucose-6-phosphate 1-dehydrogenase: zwf1 (sce4355), zwf2 (sce7012).
  Putrescine => Spermidine. S-Adenosylmethioninamine + Putrescine <=> 5'-Methylthioadenosine + Spermidine (R01920, EC 2.5.1.16). Catalysed by spermidine synthase: speE1 (sce2786).
  Cadaverine => Aminopropylcadaverine. S-Adenosylmethioninamine + Cadaverine <=> 5'-Methylthioadenosine + Aminopropylcadaverine (R08359, EC 2.5.1.16). Catalysed by spermidine synthase: speE1.

Modules complete in this genome
  Glutathione biosynthesis, glutamate => glutathione (M00118)
